One subsystem of AGORA2 Streptococcus agalactiae GB00020, a genome-scale metabolic model of Streptococcus agalactiae GB00020, version 2.01: 17 reactions and 18 genes.

1. O3-Acetyl-L-serine acetate-lyase (adding 3,4-dihydroxypyridin-1-yl)
   3,4-Dihydroxypyridine + O-Acetyl-L-serine ⇌ 3-(3,4-Dihydroxypyridin-1-yl)-L-alanine + Acetate + 2 proton  (cytosol)
   Genes: WP_000262516.1 or SAG0305_RS111015

2. aspartate kinase, irreversible
   L-aspartate + ATP → 4-Phospho-L-aspartate + ADP  (cytosol)
   Genes: 1154896.3.263.peg

3. aspartate-semialdehyde dehydrogenase, EC 1.2.1.11
   L-Aspartate 4-semialdehyde + Nicotinamide adenine dinucleotide phosphate + hydrogenphosphate ⇌ 4-Phospho-L-aspartate + proton + Nicotinamide adenine dinucleotide phosphate - reduced  (cytosol)
   Genes: 1154896.3.1889_2.peg

4. choline dehydrogenase, EC 1.1.1.-, 1.1.1.1
   Choline + Nicotinamide adenine dinucleotide → betaine aldehyde + proton + Nicotinamide adenine dinucleotide - reduced  (cytosol)
   Genes: QOR44_RS07990 or SAG0305_RS113700 or SAG0305_RS113695

5. glycine cleavage complex, EC 2.1.2.10
   S-Aminomethyldihydrolipoylprotein + 5,6,7,8-Tetrahydrofolate → Dihydrolipolprotein + 5,10-Methylenetetrahydrofolate + Ammonium  (cytosol)
   Genes: SAG0305_RS113570 or WP_000685109.1

6. Glycine Hydroxymethyltransferase, Reversible, EC 2.1.2.1
   L-serine + 5,6,7,8-Tetrahydrofolate ⇌ Glycine + Water + 5,10-Methylenetetrahydrofolate  (cytosol)
   Genes: 1154896.3.1908.peg

7. Threonine Aldolase, EC 4.1.2.5
   L-threonine ⇌ Acetaldehyde + Glycine  (cytosol)
   Genes: 1154896.3.820.peg

8. glycerate dehydrogenase, EC 1.1.1.29
   proton + 3-hydroxypyruvate + Nicotinamide adenine dinucleotide - reduced ⇌ D-glycerate + Nicotinamide adenine dinucleotide  (cytosol)
   Genes: SAG0305_RS117040 or SAG0305_RS117040 or SAG0305_RS117040

9. Glycerate dehydrogenase (NADP), EC 1.1.1.79, 1.1.1.81
   proton + 3-hydroxypyruvate + Nicotinamide adenine dinucleotide phosphate - reduced ⇌ D-glycerate + Nicotinamide adenine dinucleotide phosphate  (cytosol)
   Genes: SAG0305_RS117040 or SAG0305_RS117040

10. homoserine dehydrogenase (NADH), EC 1.1.1.3
   L-homoserine + Nicotinamide adenine dinucleotide ⇌ L-Aspartate 4-semialdehyde + proton + Nicotinamide adenine dinucleotide - reduced  (cytosol)
   Genes: 1154896.3.1953.peg

11. homoserine dehydrogenase (NADPH), EC 1.1.1.3
   L-homoserine + Nicotinamide adenine dinucleotide phosphate ⇌ L-Aspartate 4-semialdehyde + proton + Nicotinamide adenine dinucleotide phosphate - reduced  (cytosol)
   Genes: 1154896.3.1953.peg

12. homoserine kinase, EC 2.7.1.39
   ATP + L-homoserine → ADP + proton + O-phosphonato-L-homoserine(2-)  (cytosol)
   Genes: 1154896.3.1952_6.peg

13. Threonine Synthase, EC 4.2.3.1
   Water + O-phosphonato-L-homoserine(2-) → hydrogenphosphate + L-threonine  (cytosol)
   Genes: 1154896.3.1465.peg

14. L-Threonine Deaminase, EC 4.3.1.19
   L-threonine → 2-Oxobutanoate + Ammonium  (cytosol)

15. 3-Phospho-D-glycerateNAD+ 2-oxidoreductase, EC 1.1.1.95
   3-Phospho-D-glycerate + Nicotinamide adenine dinucleotide ⇌ 3-phosphonatooxypyruvate(3-) + proton + Nicotinamide adenine dinucleotide - reduced  (cytosol)
   Genes: 1154896.3.1014.peg

16. Phosphoserine Transaminase, EC 2.6.1.52
   3-phosphonatooxypyruvate(3-) + L-glutamate → 2-Oxoglutarate + O-Phospho-L-serine  (cytosol)
   Genes: 1154896.3.1012_2.peg

17. Phosphoserine Phosphatase (L-Serine), EC 3.1.3.3
   Water + O-Phospho-L-serine → hydrogenphosphate + L-serine  (cytosol)
   Genes: 1154896.3.2048_4.peg

Genes: WP_000262516.1, SAG0305_RS111015, 1154896.3.1889_2.peg, 1154896.3.263.peg, QOR44_RS07990, SAG0305_RS113700, SAG0305_RS113695, SAG0305_RS113570, WP_000685109.1, 1154896.3.1908.peg, SAG0305_RS117040, 1154896.3.1953.peg, 1154896.3.1952_6.peg, 1154896.3.1014.peg, 1154896.3.1012_2.peg, 1154896.3.2048_4.peg, 1154896.3.820.peg, 1154896.3.1465.peg

Subsystem: Glycine, serine, alanine, and threonine metabolism